Glycolysis / Gluconeogenesis in Kribbella flavida DSM 17836
Subsystem of KBase model GCF_000024345.1, a genome-scale metabolic model of Kribbella flavida DSM 17836. It holds 21 reactions and 37 genes.
The model file names no subsystems; reactions are grouped by the subsystem or pathway that their identifiers have in BiGG, VMH, KEGG or MetaCyc, so a group may be only a fragment of its pathway.

- H2O + Salicin-6P -> beta-D-Glucose 6-phosphate + Saligenin in the cytosol. Salicin 6-phosphate glucohydrolase (EC 3.2.1.86), encoded by KFLA_RS05900 and KFLA_RS23600. KEGG R05134.
- beta-D-Glucose 6-phosphate <-> D-fructose-6-phosphate in the cytosol. beta-D-Glucose 6-phosphate ketol-isomerase (EC 5.3.1.9), encoded by KFLA_RS16215. KEGG R03321.
- ATP + beta-D-Glucose <-> ADP + H+ + beta-D-Glucose 6-phosphate in the cytosol. ATP:beta-D-glucose 6-phosphotransferase (EC 2.7.1.1, 2.7.1.2), encoded by KFLA_RS03295. KEGG R01600.
- D-glucose-6-phosphate <-> beta-D-Glucose 6-phosphate in the cytosol. alpha-D-Glucose 6-phosphate ketol-isomerase (EC 5.1.3.15, 5.3.1.9), encoded by KFLA_RS16215. KEGG R02739.
- NAD + Phosphate + Glyceraldehyde3-phosphate <-> NADH + H+ + 1,3-Bisphospho-D-glycerate in the cytosol. D-Glyceraldehyde-3-phosphate:NAD+ oxidoreductase(phosphorylating) (EC 1.2.1.12, 1.2.1.59), encoded by KFLA_RS16170. KEGG R01061.
- ATP + 3-Phosphoglycerate <-> ADP + 1,3-Bisphospho-D-glycerate in the cytosol. ATP:3-phospho-D-glycerate 1-phosphotransferase (EC 2.7.2.3), encoded by KFLA_RS16175. KEGG R01512.
- Oxaloacetate + GTP -> CO2 + GDP + Phosphoenolpyruvate in the cytosol. GTP:oxaloacetate carboxy-lyase (adding GTP;phosphoenolpyruvate-forming) (EC 4.1.1.32), encoded by KFLA_RS01375. KEGG R00431.
- ATP + Pyruvate <-> ADP + Phosphoenolpyruvate + H+ in the cytosol. ATP:pyruvate 2-O-phosphotransferase (EC 2.7.1.40), encoded by KFLA_RS15240. KEGG R00200.
- 2-Phospho-D-glycerate <-> H2O + Phosphoenolpyruvate in the cytosol. 2-phospho-D-glycerate hydro-lyase (phosphoenolpyruvate-forming) (EC 4.2.1.11), encoded by KFLA_RS28260 and KFLA_RS19910. KEGG R00658.
- NAD + L-Lactate <-> NADH + Pyruvate + H+ in the cytosol. (S)-Lactate:NAD+ oxidoreductase (EC 1.1.1.27), encoded by KFLA_RS30615 and KFLA_RS21325. KEGG R00703.
- Pyruvate + TPP + H+ -> CO2 + 2-Hydroxyethyl-ThPP in the cytosol. pyruvate:thiamin diphosphate acetaldehydetransferase (decarboxylating) (EC 1.2.4.1, 2.2.1.6, 4.1.1.1), encoded by (KFLA_RS24225 and KFLA_RS24230) or KFLA_RS12745 or (KFLA_RS34125 and KFLA_RS34130). KEGG R00014.
- Lipoamide + 2-Hydroxyethyl-ThPP <-> TPP + S-Acetyldihydrolipoamide in the cytosol. 2-(alpha-Hydroxyethyl)thiamine diphosphate:lipoamide (EC 1.2.4.1), encoded by KFLA_RS12745 or (KFLA_RS34125 and KFLA_RS34130). KEGG R03270.
- Glyceraldehyde3-phosphate <-> Glycerone-phosphate in the cytosol. D-glyceraldehyde-3-phosphate aldose-ketose-isomerase (EC 5.3.1.1), encoded by KFLA_RS16180. KEGG R01015.
- H2O + Arbutin-6P -> Quinol + beta-D-Glucose 6-phosphate in the cytosol. Arbutin 6-phosphate glucohydrolase (EC 3.2.1.86), encoded by KFLA_RS05900 and KFLA_RS23600. KEGG R05133.
- 2-Phospho-D-glycerate <-> 3-Phosphoglycerate in the cytosol. 2-Phospho-D-glycerate 2,3-phosphomutase (EC 5.4.2.1, 5.4.2.11, 5.4.2.12), encoded by KFLA_RS34325 and KFLA_RS18920 and KFLA_RS04965. KEGG R01518.
- NAD + Ethanol <-> NADH + H+ + Acetaldehyde in the cytosol. Ethanol:NAD+ oxidoreductase (EC 1.1.1.1, 1.1.1.71), encoded by KFLA_RS25745 and KFLA_RS34915 and KFLA_RS19645 and KFLA_RS06070. KEGG R00754.
- H2O + NAD + Acetaldehyde -> NADH + Acetate + 2 H+ in the cytosol. Acetaldehyde:NAD+ oxidoreductase (EC 1.2.1.3, 1.2.1.5), encoded by KFLA_RS06835 and KFLA_RS23045 and KFLA_RS29880 and KFLA_RS06840 and KFLA_RS33830 and KFLA_RS20745. KEGG R00710.
- ATP + CoA + Acetate <-> ADP + Phosphate + Acetyl-CoA in the cytosol. Acetate:CoA ligase (ADP-forming) (EC 6.2.1.13), encoded by KFLA_RS10585. KEGG R00229.
- ATP + CoA + Acetate <-> PPi + AMP + Acetyl-CoA + H+ in the cytosol. Acetate:CoA ligase (AMP-forming) (EC 6.2.1.1), encoded by KFLA_RS17210 and KFLA_RS02360. KEGG R00235.
- Glucose-1-phosphate <-> D-glucose-6-phosphate in the cytosol. alpha-D-Glucose 1-phosphate 1,6-phosphomutase (EC 5.4.2.2, 5.4.2.5), encoded by KFLA_RS22695. KEGG R08639.
- D-Glucose <-> beta-D-Glucose in the cytosol. D-glucose 1-epimerase (EC 5.1.3.3), encoded by KFLA_RS31500 and KFLA_RS27145. KEGG R01602.